Galactose metabolism in Sphingobium japonicum (strain NBRC 101211 / UT26S)
Subsystem of Path2Models BMID000000140570, a genome-scale metabolic model of Sphingobium japonicum (strain NBRC 101211 / UT26S). It holds 13 reactions and 18 genes.
The model assigns no subsystems; reactions are grouped by the KEGG pathway of their KEGG reaction, so a group may be only a fragment of its pathway. Arrows are two-way because the pipeline did not curate directions.

reaction | equation | compartment | EC | gene rule | PMID
MNXR34277_i: alpha-D-Glucose 1-phosphate 1,6-phosphomutase | alpha-D-glucose 6-phosphate(2-) <=> alpha-D-glucose 1-phosphate(2-) | intracellular | 5.4.2.10, 5.4.2.2, 5.4.2.5, 5.4.2.6, 5.4.2.8 | SJA_C1_17850 or MetaCyc_GHEL_1814_MONOMER | -
MNXR37123_i: UTP:alpha-D-glucose-1-phosphate uridylyltransferase | H(+) + diphosphate(3-) + UDP-D-glucose(2-) <=> H(+) + UTP (3-) + alpha-D-glucose 1-phosphate(2-) | intracellular | 2.7.7.9 | SJA_C1_02460 or MetaCyc_GHEL_255_MONOMER | -
MNXR56013_i: UDP-glucose:alpha-D-galactose-1-phosphate uridylyltransferase | alpha-D-galactose 1-phosphate(2-) + UDP-D-glucose(2-) <=> alpha-D-glucose 1-phosphate(2-) + UDP-alpha-D-galactose | intracellular | 2.7.7.12 | - | -
MNXR55998_i: UDP-glucose 4-epimerase | UDP-D-glucose(2-) <=> UDP-alpha-D-galactose | intracellular | 5.1.3.2 | SJA_C1_11150 or SJA_C1_20820 or MetaCyc_GHEL_1132_MONOMER or MetaCyc_GHEL_2116_MONOMER or MetaCyc_GHEL_3526_MONOMER | -
MNXR55999_i: UDP-D-galactopyranose furanomutase | UDP-alpha-D-galactose <=> UDP-alpha-D-galactofuranose | intracellular | 5.4.99.9 | MetaCyc_GHEL_3610_MONOMER | -
MNXR14890_i: ATP:alpha-D-glucose 6-phosphotransferase | H(+) + alpha-D-glucose 6-phosphate(2-) + ADP <=> ATP + alpha-D-glucose | intracellular | 2.7.1.1, 2.7.1.2 | SJA_C1_20880 | -
MNXR14892_i: alpha-D-Glucose 6-phosphate phosphohydrolase | H2O + alpha-D-glucose 6-phosphate(2-) <=> phosphate + alpha-D-glucose | intracellular | 3.1.3.9 | SJA_C1_20880 | -
MNXR33277_i: 2-dehydro-3-deoxy-D-galactonate-6-phosphate D-glyceraldehyde-3-phosphate-lyase (pyruvate-forming) | pyruvate + D-glyceraldehyde 3-phosphate <=> 6-phosphonato-2-dehydro-3-deoxy-D-galactate(3-) | intracellular | 4.1.2.21 | SJA_C1_06000 or MetaCyc_GHEL_612_MONOMER | -
MNXR33792_i: ATP:2-dehydro-3-deoxy-galactonokinase | H(+) + ADP + 6-phosphonato-2-dehydro-3-deoxy-D-galactate(3-) <=> 2-dehydro-3-deoxy-D-galactonate + ATP | intracellular | 2.7.1.58 | SJA_C1_05990 or MetaCyc_GHEL_611_MONOMER | -
MNXR2500_i: D-Galactonate hydro-lyase | D-galactonate <=> 2-dehydro-3-deoxy-D-galactonate + H2O | intracellular | 4.2.1.6 | MetaCyc_GHEL_3940_MONOMER | -
MNXR55928_i: sucrose glucohydrolase | sucrose + H2O <=> beta-D-fructofuranose + D-glucopyranose | intracellular | 3.2.1.10, 3.2.1.20, 3.2.1.26, 3.2.1.48 | SJA_C1_11350 | -
MNXR35561_i: D-Galactose:NAD+ 1-oxidoreductase | H(+) + NADH(2-) + D-galactono-1,4-lactone <=> NAD(+) + D-galactopyranose | intracellular | 1.1.1.48 | SJA_C1_05950 | -
MNXR35563_i: D-Galactose:NADP+ 1-oxidoreductase | H(+) + D-galactono-1,4-lactone + NADPH <=> NADP(+) + D-galactopyranose | intracellular | 1.1.1.120, 1.1.1.48 | SJA_C1_05950 | -